One subsystem of Path2Models BMID000000142394, a genome-scale metabolic model of Acinetobacter baumannii D1279779: 11 reactions and 10 genes.
The model assigns no subsystems; reactions are grouped by the KEGG pathway of their KEGG reaction, so a group may be only a fragment of its pathway. Arrows are two-way because the pipeline did not curate directions.

1. Thiamin hydrolase, EC 3.5.99.2
   H2O + Thiamine <=> H(+) + 4-amino-5-hydroxymethyl-2-methylpyrimidine + 5-(2-hydroxyethyl)-4-methylthiazole  (intracellular)
   Genes: ABD1_31850

2. R03472
   4-amino-5-hydroxymethyl-2-methylpyrimidine <=> 5-amino-1-(5-phosphonato-D-ribosyl)imidazol-3-ium  (intracellular)
   Genes: ABD1_02350

3. ATP:4-amino-5-hydroxymethyl-2-methylpyrimidine 5-phosphotransferase, EC 2.7.1.49
   H(+) + ADP + 4-amino-2-methyl-5-phosphonatomethylpyrimidine(2-) <=> ATP + 4-amino-5-hydroxymethyl-2-methylpyrimidine  (intracellular)
   Genes: ABD1_07770

4. ATP:4-methyl-5-(2-hydroxyethyl)-thiazole 2-phosphotransferase, EC 2.7.1.50
   H(+) + ADP + 4-methyl-5-(2-phosphonatooxyethyl)thiazole(2-) <=> ATP + 5-(2-hydroxyethyl)-4-methylthiazole  (intracellular)
   Genes: ABD1_20960

5. glycine oxidase, EC 1.4.3.19
   2-iminoacetate <=> glycine  (intracellular)
   Genes: ABD1_08510

6. L-cysteine:[ThiI] sulfurtransferase, EC 2.8.1.7
   L-cysteine zwitterion + [Enzyme]-cysteine <=> L-alanine zwitterion + [Enzyme]-S-sulfanylcysteine  (intracellular)
   Genes: ABD1_14070 or ABD1_16190

7. ATP:4-amino-2-methyl-5-phosphomethylpyrimidine phosphotransferase, EC 2.7.4.7
   2-Methyl-4-amino-5-hydroxymethylpyrimidine diphosphate + ADP <=> ATP + 4-amino-2-methyl-5-phosphonatomethylpyrimidine(2-)  (intracellular)
   Genes: ABD1_07770

8. 2-methyl-4-amino-5-hydroxymethylpyrimidine-diphosphate:4-methyl-5-(2-phosphoethyl)-thiazole 2-methyl-4-aminopyridine-5-methenyltransferase, EC 2.5.1.3
   H(+) + 2-Methyl-4-amino-5-hydroxymethylpyrimidine diphosphate + 4-methyl-5-(2-phosphonatooxyethyl)thiazole(2-) <=> diphosphate(3-) + thiamine(1+) monophosphate(2-)  (intracellular)
   Genes: ABD1_24530

9. ATP:thiamin-phosphate phosphotransferase, EC 2.7.4.16
   ATP + thiamine(1+) monophosphate(2-) <=> ADP + Thiamine diphosphate  (intracellular)
   Genes: ABD1_32930

10. Thiamin diphosphate phosphohydrolase, EC 3.6.1.15
   H2O + Thiamine diphosphate <=> H(+) + thiamine(1+) monophosphate(2-) + phosphate  (intracellular)
   Genes: ABD1_32930

11. 1-Deoxy-D-xylulose-5-phosphate pyruvate-lyase (carboxylating), EC 2.2.1.7
   H(+) + pyruvate + D-glyceraldehyde 3-phosphate <=> CO(2) + 1-deoxy-D-xylulose 5-phosphate(2-)  (intracellular)
   Genes: ABD1_29930

Subsystem: Thiamine metabolism